AGORA2 Helicobacter pylori UM299: Inositol phosphate metabolism
Organism: Helicobacter pylori UM299
3 reactions and 4 genes.
Reactions are grouped by the subsystem they have in other AGORA2 strains.

1. Inositol-1, 4, 5-Trisphosphate 3-Kinase (MI145PK)
   ATP + 1D-myo-inositol 1,4,5-trisphosphate(6-) => ADP + proton + 1D-myo-inositol 1,3,4,5-tetrakisphosphate(8-)  (cytoplasm)
   Genes: WP_015645364.1 or K749_RS01150

2. myo-Inositol-hexakisphosphate 6-phosphohydrolase (MINOHPPH)
   Water + myo-inositol hexakisphosphate(12-) <=> myo-inositol 1,3,4,5,6-pentakisphosphate(10-) + hydrogenphosphate  (cytoplasm)
   Genes: K749_RS07025

3. ATP:1-phosphatidyl-1D-myo-inositol-4-phosphate 5-phosphotransferase (PMIPPT)
   ATP + 1-phosphatidyl-1D-myo-inositol 4-phosphate(3-) <=> ADP + proton + phosphatidylinositol 4,5-bisphosphate  (cytoplasm)
   Genes: WP_001216271.1

Genes: WP_015645364.1, K749_RS01150, K749_RS07025, WP_001216271.1